Metabolic pathways - Halomicrobium sp. ZPS1 (part 3 of 4)
KEGG pathway hazp01100
Organism: Halomicrobium sp. ZPS1 (Prokaryotes > Archaea > Methanobacteriota > Halomicrobium)
The steps and any description are KEGG's general ones. This genome's genes are matched to them by orthology.
Only part of this genome's gene assignments is listed here.

Further reactions
3-Oxohexadecanoyl-[acp] <=> (3R)-3-Hydroxypalmitoyl-[acyl-carrier protein]. (3R)-3-Hydroxypalmitoyl-[acyl-carrier protein] + NADP+ <=> 3-Oxohexadecanoyl-[acp] + NADPH + H+ (R04543, EC 1.1.1.100). Catalysed by 3-oxoacyl-[acyl-carrier protein] reductase: GBQ70_08270.
3-Oxopalmitoyl-CoA <=> Tetradecanoyl-CoA + Acetyl-CoA. Tetradecanoyl-CoA + Acetyl-CoA <=> CoA + 3-Oxopalmitoyl-CoA (R03991, EC 2.3.1.16). Catalysed by acetyl-CoA acyltransferase: GBQ70_06855.
3-Oxotetradecanoyl-CoA <=> Lauroyl-CoA + Acetyl-CoA. Lauroyl-CoA + Acetyl-CoA <=> CoA + 3-Oxotetradecanoyl-CoA (R03858, EC 2.3.1.16). Catalysed by acetyl-CoA acyltransferase: GBQ70_06855.
3-Oxododecanoyl-CoA <=> Decanoyl-CoA + Acetyl-CoA. Decanoyl-CoA + Acetyl-CoA <=> CoA + 3-Oxododecanoyl-CoA (R04742, EC 2.3.1.16). Catalysed by acetyl-CoA acyltransferase: GBQ70_06855.
3-Oxodecanoyl-CoA <=> Octanoyl-CoA + Acetyl-CoA. Octanoyl-CoA + Acetyl-CoA <=> CoA + 3-Oxodecanoyl-CoA (R03778, EC 2.3.1.16). Catalysed by acetyl-CoA acyltransferase: GBQ70_06855.
3-Oxooctanoyl-CoA <=> Hexanoyl-CoA + Acetyl-CoA. Hexanoyl-CoA + Acetyl-CoA <=> CoA + 3-Oxooctanoyl-CoA (R04747, EC 2.3.1.16). Catalysed by acetyl-CoA acyltransferase: GBQ70_06855.
3-Oxohexanoyl-CoA <=> Butanoyl-CoA + Acetyl-CoA. Acetyl-CoA + Butanoyl-CoA <=> CoA + 3-Oxohexanoyl-CoA (R01177, EC 2.3.1.16, 2.3.1.9). Catalysed by acetyl-CoA C-acetyltransferase: GBQ70_01335, GBQ70_14575; acetyl-CoA acyltransferase: GBQ70_06855.
Acetyl-CoA <=> Malonyl-CoA. ATP + Acetyl-CoA + HCO3- <=> ADP + Orthophosphate + Malonyl-CoA (R00742, EC 6.4.1.2). Catalysed by acetyl-CoA/propionyl-CoA/long-chain acyl-CoA carboxylase, biotin carboxylase, biotin carboxyl carrier protein: GBQ70_00145; acetyl-CoA/propionyl-CoA carboxylase carboxyl transferase subunit: GBQ70_00135, GBQ70_14560; acetyl-CoA/propionyl-CoA carboxylase, PccX subunit: GBQ70_14565.
trans,trans-Farnesyl diphosphate <=> Presqualene diphosphate. 2 trans,trans-Farnesyl diphosphate <=> Diphosphate + Presqualene diphosphate (R00702, EC 2.5.1.21). Catalysed by farnesyl-diphosphate farnesyltransferase: GBQ70_07665.
Presqualene diphosphate <=> Squalene. Presqualene diphosphate + NADPH + H+ <=> Diphosphate + Squalene + NADP+ (R02872, EC 2.5.1.21). Catalysed by farnesyl-diphosphate farnesyltransferase: GBQ70_07665.
3-Oxo-OPC8-CoA <=> OPC6-CoA. OPC6-CoA + Acetyl-CoA <=> CoA + 3-Oxo-OPC8-CoA (R07891, EC 2.3.1.16). Catalysed by acetyl-CoA acyltransferase: GBQ70_06855.
3-Oxo-OPC6-CoA <=> OPC4-CoA. OPC4-CoA + Acetyl-CoA <=> CoA + 3-Oxo-OPC6-CoA (R07895, EC 2.3.1.16). Catalysed by acetyl-CoA acyltransferase: GBQ70_06855.
3-Oxo-OPC4-CoA <=> (+)-7-Isojasmonic acid CoA. (+)-7-Isojasmonic acid CoA + Acetyl-CoA <=> CoA + 3-Oxo-OPC4-CoA (R07899, EC 2.3.1.16). Catalysed by acetyl-CoA acyltransferase: GBQ70_06855.
Acetyl-CoA <=> Pyruvate. 2 Reduced ferredoxin + Acetyl-CoA + CO2 + 2 H+ <=> 2 Oxidized ferredoxin + Pyruvate + CoA (R01196, EC 1.2.7.1, 1.2.7.11). Catalysed by pyruvate ferredoxin oxidoreductase alpha subunit: GBQ70_13960; 2-oxoglutarate/2-oxoacid ferredoxin oxidoreductase subunit alpha: GBQ70_02680; 2-oxoglutarate/2-oxoacid ferredoxin oxidoreductase subunit beta: GBQ70_02685.
Pyruvate <=> Phosphoenolpyruvate. ATP + Pyruvate + H2O <=> AMP + Phosphoenolpyruvate + Orthophosphate (R00199, EC 2.7.9.2). Catalysed by pyruvate, water dikinase: ppsA (GBQ70_02260).
(R)-3-Hydroxybutanoyl-CoA <=> Crotonoyl-CoA. (R)-3-Hydroxybutanoyl-CoA <=> Crotonoyl-CoA + H2O (R03027, EC 4.2.1.55). Catalysed by 3-hydroxybutyryl-CoA dehydratase: GBQ70_08090.
(2S)-Ethylmalonyl-CoA <=> (2R)-Ethylmalonyl-CoA (R09979, EC 5.1.99.1). Catalysed by methylmalonyl-CoA/ethylmalonyl-CoA epimerase: mce.
7,8-Dihydroneopterin <=> 6-(Hydroxymethyl)-7,8-dihydropterin. 7,8-Dihydroneopterin <=> Glycolaldehyde + 6-(Hydroxymethyl)-7,8-dihydropterin (R03504, EC 4.1.2.25). Catalysed by dihydroneopterin aldolase: GBQ70_06035.
6-(Hydroxymethyl)-7,8-dihydropterin <=> 6-Hydroxymethyl-7,8-dihydropterin diphosphate. ATP + 6-(Hydroxymethyl)-7,8-dihydropterin <=> AMP + 6-Hydroxymethyl-7,8-dihydropterin diphosphate (R03503, EC 2.7.6.3). Catalysed by 2-amino-4-hydroxy-6-hydroxymethyldihydropteridine diphosphokinase: GBQ70_01145.
6-(Hydroxymethyl)-7,8-dihydropterin <=> Dihydropteroate. 6-(Hydroxymethyl)-7,8-dihydropterin + 4-Aminobenzoate <=> Dihydropteroate + H2O (R03066, EC 2.5.1.15). Catalysed by dihydropteroate synthase: folP (GBQ70_01150); dihydrofolate synthase / dihydropteroate synthase: folP (GBQ70_02970).
6-Hydroxymethyl-7,8-dihydropterin diphosphate <=> Dihydropteroate. 6-Hydroxymethyl-7,8-dihydropterin diphosphate + 4-Aminobenzoate <=> Diphosphate + Dihydropteroate (R03067, EC 2.5.1.15). Catalysed by dihydropteroate synthase: folP; dihydrofolate synthase / dihydropteroate synthase: folP.
Dihydropteroate <=> Dihydrofolate. ATP + Dihydropteroate + L-Glutamate <=> ADP + Orthophosphate + Dihydrofolate (R02237, EC 6.3.2.12). Catalysed by dihydrofolate synthase / dihydropteroate synthase: folP.
Dihydrofolate <=> Tetrahydrofolate. Tetrahydrofolate + NAD+ <=> Dihydrofolate + NADH + H+ (R00936, EC 1.5.1.3). Catalysed by dihydrofolate reductase: GBQ70_02305, GBQ70_10585.
Dihydrofolate <=> Tetrahydrofolate. Tetrahydrofolate + NADP+ <=> Dihydrofolate + NADPH + H+ (R00939, EC 1.5.1.3). Catalysed by dihydrofolate reductase: GBQ70_02305, GBQ70_10585.
Uroporphyrinogen III <=> Precorrin 2. 2 S-Adenosyl-L-methionine + Uroporphyrinogen III <=> 2 S-Adenosyl-L-homocysteine + Precorrin 2 (R03194, EC 2.1.1.107). Catalysed by uroporphyrin-III C-methyltransferase: cobA (GBQ70_08690).
Cobalt-precorrin 5A <=> Cobalt-precorrin 5B. Cobalt-precorrin 5A + H2O <=> Cobalt-precorrin 5B + Acetaldehyde (R07772, EC 3.7.1.12). Catalysed by cobalt-precorrin 5A hydrolase: cbiG (GBQ70_12485).
Cobalt-dihydro-precorrin 6 <=> Cobalt-precorrin 7. Cobalt-dihydro-precorrin 6 + S-Adenosyl-L-methionine <=> Cobalt-precorrin 7 + S-Adenosyl-L-homocysteine + CO2 (R07774, EC 2.1.1.196). Catalysed by cobalt-precorrin-6B (C15)-methyltransferase: cbiT (GBQ70_12500).
Cobalt-precorrin 7 <=> Cobalt-precorrin 8. Cobalt-precorrin 7 + S-Adenosyl-L-methionine <=> Cobalt-precorrin 8 + S-Adenosyl-L-homocysteine (R07775, EC 2.1.1.289). Catalysed by cobalt-precorrin-7 (C5)-methyltransferase: GBQ70_12415.
Cobyrinate <=> Cob(II)yrinate a,c diamide. Cobyrinate + 2 L-Glutamine + 2 ATP + 2 H2O <=> Cob(II)yrinate a,c diamide + 2 L-Glutamate + 2 ADP + 2 Orthophosphate (R05815, EC 6.3.5.11). Catalysed by cobyrinic acid a,c-diamide synthase: GBQ70_12405.
Isochorismate <=> 2-Succinyl-5-enolpyruvyl-6-hydroxy-3-cyclohexene-1-carboxylate. Isochorismate + 2-Oxoglutarate <=> 2-Succinyl-5-enolpyruvyl-6-hydroxy-3-cyclohexene-1-carboxylate + CO2 (R08165, EC 2.2.1.9). Catalysed by 2-succinyl-5-enolpyruvyl-6-hydroxy-3-cyclohexene-1-carboxylate synthase: menD (GBQ70_15840).
(1R,6R)-6-Hydroxy-2-succinylcyclohexa-2,4-diene-1-carboxylate <=> 2-Succinylbenzoate. 2-Succinylbenzoate + H2O <=> (1R,6R)-6-Hydroxy-2-succinylcyclohexa-2,4-diene-1-carboxylate (R04031, EC 4.2.1.113). Catalysed by o-succinylbenzoate synthase: GBQ70_14405.
2-Succinylbenzoyl-CoA <=> 1,4-Dihydroxy-2-naphthoyl-CoA. 2-Succinylbenzoyl-CoA <=> 1,4-Dihydroxy-2-naphthoyl-CoA + H2O (R07263, EC 4.1.3.36). Catalysed by naphthoate synthase: GBQ70_14420.
Hydrogenobyrinate <=> Hydrogenobyrinate a,c diamide. Hydrogenobyrinate + 2 L-Glutamine + 2 ATP + 2 H2O <=> Hydrogenobyrinate a,c diamide + 2 Orthophosphate + 2 L-Glutamate + 2 ADP (R05224, EC 6.3.5.9). Catalysed by cobyrinic acid a,c-diamide synthase: GBQ70_12405.
Hydrogenobyrinate a,c diamide <=> Cob(II)yrinate a,c diamide. Hydrogenobyrinate a,c diamide + Cobalt ion + ATP + H2O <=> Cob(II)yrinate a,c diamide + Orthophosphate + ADP + H+ (R05227, EC 6.6.1.2). Catalysed by cobaltochelatase CobN: cobN (GBQ70_12425).
Glycine <=> L-Serine. 5,10-Methylenetetrahydrofolate + Glycine + H2O <=> Tetrahydrofolate + L-Serine (R00945, EC 2.1.2.1). Catalysed by glycine hydroxymethyltransferase: GBQ70_01740, GBQ70_14230.
alpha-D-Glucose 6-phosphate <=> beta-D-Glucose 6-phosphate (R02739, EC 5.3.1.9). Catalysed by glucose-6-phosphate isomerase: GBQ70_09745.
5-Aminolevulinate <=> Porphobilinogen. 2 5-Aminolevulinate <=> Porphobilinogen + 2 H2O (R00036, EC 4.2.1.24). Catalysed by porphobilinogen synthase: hemB (GBQ70_07785).
Porphobilinogen <=> Hydroxymethylbilane. 4 Porphobilinogen + H2O <=> Hydroxymethylbilane + 4 Ammonia (R00084, EC 2.5.1.61). Catalysed by hydroxymethylbilane synthase: hemC (GBQ70_08695).
D-Ribulose 1,5-bisphosphate <=> 2-Phosphoglycolate + 3-Phospho-D-glycerate. D-Ribulose 1,5-bisphosphate + Oxygen <=> 3-Phospho-D-glycerate + 2-Phosphoglycolate (R03140, EC 4.1.1.39). Catalysed by ribulose-bisphosphate carboxylase large chain: rbcL.
2-Phosphoglycolate <=> Glycolate. 2-Phosphoglycolate + H2O <=> Glycolate + Orthophosphate (R01334, EC 3.1.3.18). Catalysed by phosphoglycolate phosphatase: GBQ70_11170, GBQ70_13580; phosphoglycolate phosphatase: GBQ70_12170.
3-Ketoglutaryl-[acp] methyl ester <=> 3-Hydroxyglutaryl-[acp] methyl ester. 3-Ketoglutaryl-[acp] methyl ester + NADPH + H+ <=> 3-Hydroxyglutaryl-[acp] methyl ester + NADP+ (R10116, EC 1.1.1.100). Catalysed by 3-oxoacyl-[acyl-carrier protein] reductase: GBQ70_08270.
3-Ketopimeloyl-[acp] methyl ester <=> 3-Hydroxypimeloyl-[acp] methyl ester. 3-Ketopimeloyl-[acp] methyl ester + NADPH + H+ <=> 3-Hydroxypimeloyl-[acp] methyl ester + NADP+ (R10120, EC 1.1.1.100). Catalysed by 3-oxoacyl-[acyl-carrier protein] reductase: GBQ70_08270.
Uridine <=> alpha-D-Ribose 1-phosphate. Uridine + Orthophosphate <=> Uracil + alpha-D-Ribose 1-phosphate (R01876, EC 2.4.2.3). Catalysed by uridine phosphorylase: GBQ70_00995.
alpha-D-Ribose 1-phosphate <=> D-Ribose 1,5-bisphosphate. alpha-D-Ribose 1-phosphate + ATP <=> D-Ribose 1,5-bisphosphate + ADP (R13089, EC 2.7.1.239). Catalysed by alpha-D-ribose-1-phosphate 5-kinase (ATP): GBQ70_01120.
D-Ribose 1,5-bisphosphate <=> D-Ribulose 1,5-bisphosphate (R10555, EC 5.3.1.29). Catalysed by ribose 1,5-bisphosphate isomerase: GBQ70_01105.
D-Ribulose 5-phosphate <=> L-3,4-Dihydroxybutan-2-one 4-phosphate. D-Ribulose 5-phosphate <=> L-3,4-Dihydroxybutan-2-one 4-phosphate + Formate (R07281, EC 4.1.99.12). Catalysed by 3,4-dihydroxy 2-butanone 4-phosphate synthase: ribB (GBQ70_08730).
FMN <=> FAD. ATP + FMN <=> Diphosphate + FAD (R00161, EC 2.7.7.2). Catalysed by FAD synthetase: GBQ70_12675.
Adenylyl-[sulfur-carrier protein] <=> Thiocarboxy-[sulfur-carrier protein]. [Enzyme]-S-sulfanylcysteine + Adenylyl-[sulfur-carrier protein] + Reduced acceptor <=> AMP + Thiocarboxy-[sulfur-carrier protein] + [Enzyme]-cysteine + Acceptor (R07461, EC 2.8.1.4). Catalysed by tRNA uracil 4-sulfurtransferase: GBQ70_14685.
L-Homoserine <=> O-Succinyl-L-homoserine. Succinyl-CoA + L-Homoserine <=> CoA + O-Succinyl-L-homoserine (R01777, EC 2.3.1.46). Catalysed by homoserine O-acetyltransferase/O-succinyltransferase: metX (GBQ70_08655).
Adenosyl cobyrinate a,c diamide <=> Adenosyl cobyrinate hexaamide. Adenosyl cobyrinate a,c diamide + 4 L-Glutamine + 4 ATP + 4 H2O <=> Adenosyl cobyrinate hexaamide + 4 L-Glutamate + 4 Orthophosphate + 4 ADP (R05225, EC 6.3.5.10). Catalysed by adenosylcobyric acid synthase: GBQ70_12400.
Adenosyl cobyrinate hexaamide <=> Adenosyl cobinamide. ATP + Adenosyl cobyrinate hexaamide + (R)-1-Aminopropan-2-ol <=> ADP + Orthophosphate + Adenosyl cobinamide (R07302, EC 6.3.1.10). Catalysed by adenosylcobinamide-phosphate synthase: cobD (GBQ70_04010).
Adenosyl cobyrinate hexaamide <=> Adenosyl cobinamide phosphate. Adenosyl cobyrinate hexaamide + D-1-Aminopropan-2-ol O-phosphate + ATP <=> Adenosyl cobinamide phosphate + ADP + Orthophosphate (R06529, EC 6.3.1.10). Catalysed by adenosylcobinamide-phosphate synthase: cobD.
Adenosine-GDP-cobinamide + alpha-Ribazole <=> Cobamide coenzyme. Cobamide coenzyme + GMP <=> Adenosine-GDP-cobinamide + alpha-Ribazole (R05223, EC 2.7.8.26). Catalysed by adenosylcobinamide-GDP ribazoletransferase: cobS (GBQ70_04005).
3-Oxoadipyl-CoA <=> Succinyl-CoA. Succinyl-CoA + Acetyl-CoA <=> CoA + 3-Oxoadipyl-CoA (R00829, EC 2.3.1.16). Catalysed by acetyl-CoA acyltransferase: GBQ70_06855.
Quinolinate <=> Nicotinate D-ribonucleotide. Nicotinate D-ribonucleotide + Diphosphate + CO2 <=> Quinolinate + 5-Phospho-alpha-D-ribose 1-diphosphate (R03348, EC 2.4.2.19). Catalysed by nicotinate-nucleotide pyrophosphorylase (carboxylating): nadC (GBQ70_10605).
L-Leucine <=> 4-Methyl-2-oxopentanoate. L-Leucine + 2-Oxoglutarate <=> 4-Methyl-2-oxopentanoate + L-Glutamate (R01090, EC 2.6.1.42). Catalysed by branched-chain amino acid aminotransferase: GBQ70_01920, GBQ70_08715.
Oxaloacetate <=> L-Aspartate. L-Aspartate + 2-Oxoglutarate <=> Oxaloacetate + L-Glutamate (R00355, EC 2.6.1.1). Catalysed by aspartate aminotransferase: GBQ70_01390.
5,10-Methylenetetrahydromethanopterin <=> 5-Methyl-5,6,7,8-tetrahydromethanopterin. 5,10-Methylenetetrahydromethanopterin + Reduced coenzyme F420 <=> 5-Methyl-5,6,7,8-tetrahydromethanopterin + Coenzyme F420 (R04464, EC 1.5.98.2). Catalysed by 5,10-methylenetetrahydromethanopterin reductase: GBQ70_04985.
Indoleglycerol phosphate <=> Indole. Indoleglycerol phosphate <=> Indole + D-Glyceraldehyde 3-phosphate (R02340, EC 4.2.1.20). Catalysed by tryptophan synthase beta chain: trpB.
3-Methyl-2-oxobutanoic acid <=> 2-Dehydropantoate. 5,10-Methylenetetrahydrofolate + 3-Methyl-2-oxobutanoic acid + H2O <=> Tetrahydrofolate + 2-Dehydropantoate (R01226, EC 2.1.2.11). Catalysed by 3-methyl-2-oxobutanoate hydroxymethyltransferase: panB (GBQ70_13590).
D-4'-Phosphopantothenate <=> (R)-4'-Phosphopantothenoyl-L-cysteine. CTP + D-4'-Phosphopantothenate + L-Cysteine <=> CMP + Diphosphate + (R)-4'-Phosphopantothenoyl-L-cysteine (R04231, EC 6.3.2.5). Catalysed by phosphopantothenoylcysteine decarboxylase / phosphopantothenate---cysteine ligase: coaBC (GBQ70_01555).
(R)-4'-Phosphopantothenoyl-L-cysteine <=> Pantetheine 4'-phosphate. (R)-4'-Phosphopantothenoyl-L-cysteine <=> Pantetheine 4'-phosphate + CO2 (R03269, EC 4.1.1.36). Catalysed by phosphopantothenoylcysteine decarboxylase / phosphopantothenate---cysteine ligase: coaBC.
Nitrite <=> Nitric oxide. Nitric oxide + H2O + Ferricytochrome c <=> Nitrite + Ferrocytochrome c + H+ (R00783, EC 1.7.2.1). Catalysed by nitrite reductase (NO-forming): nirK (GBQ70_08235).
Nitrite <=> Nitric oxide. Nitric oxide + H2O + Oxidized azurin <=> Nitrite + Reduced azurin + H+ (R00785, EC 1.7.2.1). Catalysed by nitrite reductase (NO-forming): nirK.
3-Dehydroquinate <=> 3-Dehydroshikimate. 3-Dehydroquinate <=> 3-Dehydroshikimate + H2O (R03084, EC 4.2.1.10). Catalysed by 3-dehydroquinate dehydratase I: GBQ70_02430.
Shikimate 3-phosphate <=> 5-O-(1-Carboxyvinyl)-3-phosphoshikimate. Phosphoenolpyruvate + Shikimate 3-phosphate <=> Orthophosphate + 5-O-(1-Carboxyvinyl)-3-phosphoshikimate (R03460, EC 2.5.1.19). Catalysed by 3-phosphoshikimate 1-carboxyvinyltransferase: aroA (GBQ70_00490).
5-O-(1-Carboxyvinyl)-3-phosphoshikimate <=> Chorismate. 5-O-(1-Carboxyvinyl)-3-phosphoshikimate <=> Chorismate + Orthophosphate (R01714, EC 4.2.3.5). Catalysed by chorismate synthase: aroC (GBQ70_00485).
Acetate <=> Acetyl-CoA. ATP + Acetate + CoA <=> AMP + Diphosphate + Acetyl-CoA (R00235, EC 6.2.1.1). Catalysed by acetyl-CoA synthetase: GBQ70_13430, acs (GBQ70_13995).
IMP <=> Inosine. IMP + H2O <=> Inosine + Orthophosphate (R01126, EC 3.1.3.5). Catalysed by 5'/3'-nucleotidase: surE (GBQ70_14915).
AMP <=> Adenosine. AMP + H2O <=> Adenosine + Orthophosphate (R00183, EC 3.1.3.5). Catalysed by 5'/3'-nucleotidase: surE.
2-trans,6-trans-Farnesal <=> Farnesoic acid. 2-trans,6-trans-Farnesal + NAD+ + H2O <=> Farnesoic acid + NADH + H+ (R08146, EC 1.2.1.3). Catalysed by aldehyde dehydrogenase (NAD+): GBQ70_14860.
7,8-Dihydroneopterin 3'-triphosphate <=> 6-Pyruvoyltetrahydropterin. 7,8-Dihydroneopterin 3'-triphosphate <=> 6-Pyruvoyltetrahydropterin + Triphosphate (R04286, EC 4.2.3.12). Catalysed by 6-pyruvoyltetrahydropterin/6-carboxytetrahydropterin synthase: GBQ70_06100.
L-Tyrosine <=> Tyramine. L-Tyrosine <=> Tyramine + CO2 (R00736, EC 4.1.1.25). Catalysed by tyrosine decarboxylase / aspartate 1-decarboxylase: mfnA (GBQ70_02250).
Dihydroisopentenyldehydrorhodopin <=> Isopentenyldehydrorhodopin. Dihydroisopentenyldehydrorhodopin + Acceptor <=> Isopentenyldehydrorhodopin + Reduced acceptor (R12708, EC 1.3.99.37). Catalysed by 1-hydroxy-2-isopentenylcarotenoid 3,4-desaturase: crtI (GBQ70_09955), crtI (GBQ70_11540).
Dihydrobisanhydrobacterioruberin <=> Bisanhydrobacterioruberin. Dihydrobisanhydrobacterioruberin + Acceptor <=> Bisanhydrobacterioruberin + Reduced acceptor (R12709, EC 1.3.99.37). Catalysed by 1-hydroxy-2-isopentenylcarotenoid 3,4-desaturase: crtI.
Very-long-chain acyl-CoA <=> Very-long-chain alpha-carboxyacyl-CoA. ATP + Very-long-chain acyl-CoA + HCO3- <=> ADP + Orthophosphate + Very-long-chain alpha-carboxyacyl-CoA (R13256, EC 6.4.1.-). Catalysed by acetyl-CoA/propionyl-CoA/long-chain acyl-CoA carboxylase, biotin carboxylase, biotin carboxyl carrier protein: GBQ70_00145.
(2R)-3-Sulfolactate <=> 3-Sulfopyruvate. (2R)-3-Sulfolactate + NAD+ <=> 3-Sulfopyruvate + NADH + H+ (R07136, EC 1.1.1.37). Catalysed by malate dehydrogenase: GBQ70_07180.
L-Arginine <=> L-Ornithine + Urea. L-Arginine + H2O <=> L-Ornithine + Urea (R00551, EC 3.5.3.1). Catalysed by arginase: rocF (GBQ70_00970).
LysW-gamma-L-alpha-aminoadipate <=> LysW-gamma-L-alpha-aminoadipyl 6-phosphate. LysW-gamma-L-alpha-aminoadipate + ATP <=> LysW-gamma-L-alpha-aminoadipyl 6-phosphate + ADP (R09776, EC 2.7.2.17). Catalysed by [amino group carrier protein]-L-2-aminoadipate/L-glutamate 6-kinase: GBQ70_07050.
L-Tyrosine <=> 3-(4-Hydroxyphenyl)pyruvate. L-Tyrosine + 2-Oxoglutarate <=> 3-(4-Hydroxyphenyl)pyruvate + L-Glutamate (R00734, EC 2.6.1.1). Catalysed by aspartate aminotransferase: GBQ70_01390.
Iminoaspartate <=> Quinolinate. Quinolinate + 2 H2O + Orthophosphate <=> Iminoaspartate + Glycerone phosphate (R04292, EC 2.5.1.72). Catalysed by quinolinate synthase: nadA (GBQ70_10615).
L-Aspartate <=> beta-Alanine. L-Aspartate <=> beta-Alanine + CO2 (R00489, EC 4.1.1.11). Catalysed by tyrosine decarboxylase / aspartate 1-decarboxylase: mfnA.
3-Oxopropanoate <=> Acetyl-CoA. 3-Oxopropanoate + CoA + NAD+ <=> Acetyl-CoA + CO2 + NADH + H+ (R00705, EC 1.2.1.18, 1.2.1.27). Catalysed by malonate-semialdehyde dehydrogenase (acetylating) / methylmalonate-semialdehyde dehydrogenase: mmsA (GBQ70_04900).
3-Oxopropanoate <=> Acetyl-CoA. 3-Oxopropanoate + CoA + NADP+ <=> Acetyl-CoA + CO2 + NADPH + H+ (R00706, EC 1.2.1.18). Catalysed by malonate-semialdehyde dehydrogenase (acetylating) / methylmalonate-semialdehyde dehydrogenase: mmsA.
LysW-L-glutamate <=> LysW-L-glutamyl 5-phosphate. LysW-L-glutamate + ATP <=> LysW-L-glutamyl 5-phosphate + ADP (R10930, EC 2.7.2.19). Catalysed by [amino group carrier protein]-L-2-aminoadipate/L-glutamate 6-kinase: GBQ70_07050.
3-Aminopropanal <=> beta-Alanine. 3-Aminopropanal + NAD+ + H2O <=> beta-Alanine + NADH + H+ (R00904, EC 1.2.1.3). Catalysed by aldehyde dehydrogenase (NAD+): GBQ70_14860.
8-Amino-7-(carboxyamino)nonanoate <=> Dethiobiotin. 8-Amino-7-(carboxyamino)nonanoate + ATP <=> Dethiobiotin + ADP + Orthophosphate (R12934, EC 6.3.3.3). Catalysed by dethiobiotin synthetase: bioD.
S-Adenosyl-L-methionine <=> S-Adenosyl-L-homocysteine. S-Adenosyl-L-methionine + DNA cytosine <=> S-Adenosyl-L-homocysteine + 5-Methylcytosine in DNA (R04858, EC 2.1.1.37). Catalysed by DNA (cytosine-5)-methyltransferase 1: dcm (GBQ70_05505).
1D-myo-Inositol 3-phosphate <=> myo-Inositol. 1D-myo-Inositol 3-phosphate + H2O <=> myo-Inositol + Orthophosphate (R01187, EC 3.1.3.25). Catalysed by myo-inositol-1(or 4)-monophosphatase: GBQ70_03845, GBQ70_14260.
Agmatine <=> Putrescine. Agmatine + H2O <=> Putrescine + Urea (R01157, EC 3.5.3.11). Catalysed by agmatinase: GBQ70_11140.
N4-Acetylaminobutanal <=> 4-Acetamidobutanoate. N4-Acetylaminobutanal + NAD+ + H2O <=> 4-Acetamidobutanoate + NADH + H+ (R05050, EC 1.2.1.3). Catalysed by aldehyde dehydrogenase (NAD+): GBQ70_14860.
(S)-Malate <=> Pyruvate + CO2. (S)-Malate + NADP+ <=> Pyruvate + CO2 + NADPH + H+ (R00216, EC 1.1.1.40). Catalysed by malate dehydrogenase (oxaloacetate-decarboxylating)(NADP+): GBQ70_11890.
3'-Phosphoadenylyl sulfate <=> Sulfite. Thioredoxin + 3'-Phosphoadenylyl sulfate <=> Thioredoxin disulfide + Sulfite + Adenosine 3',5'-bisphosphate (R02021, EC 1.8.4.8). Catalysed by phosphoadenosine phosphosulfate reductase: GBQ70_02860.
UDP-alpha-D-galactose <=> UDP-glucose. UDP-glucose <=> UDP-alpha-D-galactose (R00291, EC 5.1.3.2). Catalysed by UDP-glucose 4-epimerase: GBQ70_13335.
2,5-Dioxopentanoate <=> 2-Oxoglutarate. 2,5-Dioxopentanoate + NADP+ + H2O <=> 2-Oxoglutarate + NADPH + H+ (R00264, EC 1.2.1.3). Catalysed by aldehyde dehydrogenase (NAD+): GBQ70_14860.
GMP <=> Guanosine. GMP + H2O <=> Guanosine + Orthophosphate (R01227, EC 3.1.3.5). Catalysed by 5'/3'-nucleotidase: surE.
Prephenate <=> Phenylpyruvate. Prephenate <=> Phenylpyruvate + H2O + CO2 (R01373, EC 4.2.1.51). Catalysed by prephenate dehydratase: pheA (GBQ70_08070).
Phenylpyruvate <=> L-Phenylalanine. L-Phenylalanine + 2-Oxoglutarate <=> Phenylpyruvate + L-Glutamate (R00694, EC 2.6.1.1). Catalysed by aspartate aminotransferase: GBQ70_01390.
alpha-D-Glucose 6-phosphate <=> D-Glucose 1-phosphate. D-Glucose 1-phosphate <=> alpha-D-Glucose 6-phosphate (R00959, EC 5.4.2.2). Catalysed by phosphomannomutase / phosphoglucomutase: glmM.
Fe-coproporphyrin III <=> Heme. Fe-coproporphyrin III + 2 S-Adenosyl-L-methionine <=> Heme + 2 CO2 + 2 5'-Deoxyadenosine + 2 L-Methionine (R12002, EC 1.3.98.6). Catalysed by AdoMet-dependent heme synthase: GBQ70_11515.
Dihydrolipoylprotein <=> Enzyme N6-(dihydrolipoyl)lysine. Dihydrolipoylprotein + Lipoyl-carrier protein E2 <=> Glycine cleavage system H + Enzyme N6-(dihydrolipoyl)lysine (R12432, EC 2.3.1.204). Catalysed by lipoyl-[GcvH]:protein N-lipoyltransferase: GBQ70_04345.
L-Arogenate <=> L-Phenylalanine. L-Arogenate <=> L-Phenylalanine + H2O + CO2 (R00691, EC 4.2.1.51). Catalysed by prephenate dehydratase: pheA.
N,N'-Diacetyllegionaminate <=> CMP-N,N'-diacetyllegionaminate. CTP + N,N'-Diacetyllegionaminate <=> CMP-N,N'-diacetyllegionaminate + Diphosphate (R10182, EC 2.7.7.82). Catalysed by CMP-N,N'-diacetyllegionaminic acid synthase: GBQ70_10480.
D-Glucose 1-phosphate <=> D-Glucose 6-phosphate (R08639, EC 5.4.2.2). Catalysed by phosphomannomutase / phosphoglucomutase: glmM.
Ubiquinone + NADH + H+ => Ubiquinol + NAD+. Ubiquinone + NADH + H+ + 4 H+ <=> Ubiquinol + NAD+ + 4 H+ (R11945, EC 7.1.1.2). Catalysed by NADH-quinone oxidoreductase subunit K: nuoK (GBQ70_12750); NADH-quinone oxidoreductase subunit L: nuoL (GBQ70_12755); NADH-quinone oxidoreductase subunit M: GBQ70_12760; NADH-quinone oxidoreductase subunit N: nuoN (GBQ70_12765).
D-Ribose 5-phosphate <=> 5-Phospho-alpha-D-ribose 1-diphosphate. ATP + D-Ribose 5-phosphate <=> AMP + 5-Phospho-alpha-D-ribose 1-diphosphate (R01049, EC 2.7.6.1). Catalysed by ribose-phosphate pyrophosphokinase: prs (GBQ70_07715).
D-Ribose 5-phosphate + D-Glyceraldehyde 3-phosphate + L-Glutamine <=> Pyridoxal phosphate. D-Ribose 5-phosphate + D-Glyceraldehyde 3-phosphate + L-Glutamine <=> Pyridoxal phosphate + L-Glutamate + 3 H2O + Orthophosphate (R10089, EC 4.3.3.6). Catalysed by pyridoxal 5'-phosphate synthase pdxS subunit: pdxS (GBQ70_11360); pyridoxal 5'-phosphate synthase pdxT subunit: pdxT (GBQ70_05885).
2-Oxoadipate <=> Glutaryl-CoA. 2-Oxoadipate + CoA + NAD+ <=> Glutaryl-CoA + CO2 + NADH + H+ (R01933, EC 1.2.1.-). Catalysed by dihydrolipoyl dehydrogenase: lpdA.
3-Oxostearoyl-[acp] <=> (3R)-3-Hydroxyoctadecanoyl-[acyl-carrier protein]. 3-Oxostearoyl-[acp] + NADPH + H+ <=> (3R)-3-Hydroxyoctadecanoyl-[acyl-carrier protein] + NADP+ (R07763, EC 1.1.1.100). Catalysed by 3-oxoacyl-[acyl-carrier protein] reductase: GBQ70_08270.
(R)-3-Hydroxybutanoyl-CoA <=> Poly-beta-hydroxybutyrate. n (R)-3-Hydroxybutanoyl-CoA <=> Poly-beta-hydroxybutyrate + n CoA (R04254, EC 2.3.1.304). Catalysed by poly[(R)-3-hydroxyalkanoate] polymerase subunit PhaC: phaC (GBQ70_08110).
Propanoyl-CoA <=> 2-Methylacetoacetyl-CoA. Propanoyl-CoA + Acetyl-CoA <=> CoA + 2-Methylacetoacetyl-CoA (R00927, EC 2.3.1.16). Catalysed by acetyl-CoA acyltransferase: GBQ70_06855.
L-Glutamate <=> L-Glutamine. L-Glutamine + H2O <=> L-Glutamate + Ammonia (R00256, EC 3.5.1.2, 6.3.5.5). Catalysed by carbamoyl-phosphate synthase large subunit: GBQ70_10465, carB; carbamoyl-phosphate synthase small subunit: carA; phosphoribosylformylglycinamidine synthase subunit PurQ / glutaminase: purQ.
2-Oxoglutarate <=> L-Glutamate. L-Glutamate + NAD+ + H2O <=> 2-Oxoglutarate + Ammonia + NADH + H+ (R00243, EC 1.4.1.3). Catalysed by glutamate dehydrogenase (NAD(P)+): GBQ70_02910.
(4R)-4-Hydroxy-2-oxoglutarate <=> L-erythro-4-Hydroxyglutamate. L-erythro-4-Hydroxyglutamate + 2-Oxoglutarate <=> (4R)-4-Hydroxy-2-oxoglutarate + L-Glutamate (R05052, EC 2.6.1.1). Catalysed by aspartate aminotransferase: GBQ70_01390.
Acetate <=> Acetyl-CoA. ATP + Acetate + CoA <=> ADP + Acetyl-CoA + Orthophosphate (R00229, EC 6.2.1.13). Catalysed by acetate---CoA ligase (ADP-forming): GBQ70_14605.
Acetate <=> Acetyl adenylate. ATP + Acetate <=> Diphosphate + Acetyl adenylate (R00316, EC 6.2.1.1). Catalysed by acetyl-CoA synthetase: GBQ70_13430, acs.
Acetyl adenylate <=> Acetyl-CoA. Acetyl adenylate + CoA <=> AMP + Acetyl-CoA (R00236, EC 6.2.1.1). Catalysed by acetyl-CoA synthetase: GBQ70_13430, acs.
Acetaldehyde <=> Acetate. Acetaldehyde + NAD+ + H2O <=> Acetate + NADH + H+ (R00710, EC 1.2.1.3). Catalysed by aldehyde dehydrogenase (NAD+): GBQ70_14860.
Acetyl phosphate <=> Acetate. Acetyl phosphate + H2O <=> Acetate + Orthophosphate (R00317, EC 3.6.1.7). Catalysed by acylphosphatase: GBQ70_15180.
Pyruvate <=> Acetyl-CoA. Pyruvate + CoA + NAD+ <=> Acetyl-CoA + CO2 + NADH + H+ (R00209, EC 1.2.1.104). Catalysed by pyruvate dehydrogenase E1 component subunit alpha: pdhA (GBQ70_06540); dihydrolipoyl dehydrogenase: lpdA.
L-Cysteate <=> 3-Sulfopyruvate. L-Cysteate + 2-Oxoglutarate <=> 3-Sulfopyruvate + L-Glutamate (R02433, EC 2.6.1.1). Catalysed by aspartate aminotransferase: GBQ70_01390.
